Lysine degradation in Streptomyces coelicolor A3(2)
Subsystem of model (kaist-sbml/gem), a genome-scale metabolic model of Streptomyces coelicolor A3(2). It holds 7 reactions and 9 genes.

reaction | equation | compartment | EC | gene rule | PMID
2OXOADOX: 2-Oxoadipate:lipoamde 2-oxidoreductase(decarboxylating and acceptor-succinylating) | Nicotinamide adenine dinucleotide + 2-Oxoadipate + Coenzyme A -> CO2 + Glutaryl-CoA + Nicotinamide adenine dinucleotide - reduced | cytoplasm | - | SCO5281 and (SCO2181 or SCO7123) and (SCO0884 or SCO2180 or SCO4919) | -
ECOAH1: 3-hydroxyacyl-CoA dehydratase (3-hydroxybutanoyl-CoA) | (S)-3-Hydroxybutanoyl-CoA <-> Crotonoyl-CoA + H2O | cytoplasm | 4.2.1.150, 4.2.1.17, 4.2.1.55 | SCO6732 or SCO4384 | -
LYSDC: lysine decarboxylase | H+ + L-Lysine -> CO2 + 1,5-Diaminopentane | cytoplasm | 4.1.1.18 | SCO7311 | -
PPRDNDH: Piperideine dehydrogenase | Nicotinamide adenine dinucleotide + Piperideine + 2 H2O -> 5-Aminopentanoate + H+ + Nicotinamide adenine dinucleotide - reduced | cytoplasm | 1.5.1 | - | -
APTNAT: 5-aminopentanoate:2-oxoglutarate aminotransferase | 5-Aminopentanoate + 2-Oxoglutarate <-> L-Glutamate + 5-Oxopentanoate | cytoplasm | 2.6.1.48 | - | -
OXPTNDH: glutarate-semialdehyde:NAD+ oxidoreductase | Nicotinamide adenine dinucleotide + 5-Oxopentanoate + H2O <-> Glutarate + 2 H+ + Nicotinamide adenine dinucleotide - reduced | cytoplasm | 1.2.1.20 | - | -
GLCOAS: glutaryl-CoA synthetase | ATP + Coenzyme A + Glutarate -> Phosphate + Glutaryl-CoA + ADP | cytoplasm | 6.2.1.6 | - | -